One subsystem of L_lactis_NZ9000 (DriesClose/Validation-PaRMMoSaHN), a genome-scale metabolic model of an organism or community that the file does not name: 4 reactions and 4 genes.

- O-Acetyl-L-serine + H2S -> Acetate + L-Cysteine in the cytosol. O3-acetyl-L-serine:hydrogen-sulfide 2-amino-2-carboxyethyltransferase (EC 2.5.1.47), encoded by KDHFCO_02640 or KDHFCO_09210.
- 3-Phosphoglycerate + NAD <-> H+ + NADH + 3-Phosphonooxypyruvate in the cytosol. 3-Phospho-D-glycerate:NAD+ 2-oxidoreductase (EC 1.1.1.95), encoded by KDHFCO_03010.
- 2-Oxoglutarate + phosphoserine <-> L-Glutamate + 3-Phosphonooxypyruvate in the cytosol. 3-Phosphoserine:2-oxoglutarate aminotransferase (EC 2.6.1.52), encoded by KDHFCO_03005.
- 2-Oxoglutarate + 4-(Phosphonooxy)-threonine <-> L-Glutamate + 2-Oxo-3-hydroxy-4-phosphobutanoate in the cytosol. O-Phospho-4-hydroxy-L-threonine:2-oxoglutarate aminotransferase (EC 2.6.1.52), encoded by KDHFCO_03005.

Genes: KDHFCO_02640, KDHFCO_09210, KDHFCO_03010, KDHFCO_03005

Subsystem: L-cysteine biosynthesis IX (Trichomonas vaginalis)